# Sulfur cycle - Bacillus mojavensis
KEGG pathway bmoj01320
Organism: Bacillus mojavensis (Prokaryotes > Bacteria > Bacilli > Bacillus)
Projected from a reference pathway through KEGG orthologs, so not all of it need apply to this organism.
Class: Pathway map

Assimilatory sulfate reduction, sulfate => H2S (module M00176, complete in this genome):
Step 1: Sulfate => Adenylyl sulfate. ATP + Sulfate <=> Diphosphate + Adenylyl sulfate (R00529, EC 2.7.7.4). Catalysed by sulfate adenylyltransferase: yitA (HC660_11470), sat (HC660_16240).
Step 2: Adenylyl sulfate => 3'-Phosphoadenylyl sulfate. ATP + Adenylyl sulfate <=> ADP + 3'-Phosphoadenylyl sulfate (R00509, EC 2.7.1.25). Catalysed by adenylylsulfate kinase: yisZ (HC660_11460), cysC (HC660_16250).
Step 3: 3'-Phosphoadenylyl sulfate => Sulfite. Thioredoxin + 3'-Phosphoadenylyl sulfate <=> Thioredoxin disulfide + Sulfite + Adenosine 3',5'-bisphosphate (R02021, EC 1.8.4.8). Catalysed by phosphoadenosine phosphosulfate reductase: yitB (HC660_11480), cysH (HC660_16220).
Step 4: Sulfite => Hydrogen sulfide. Hydrogen sulfide + 3 NADP+ + 3 H2O <=> Sulfite + 3 NADPH + 3 H+ (R00858, EC 1.8.1.2). Catalysed by sulfite reductase (NADPH) flavoprotein alpha-component: cysJ (HC660_32290); sulfite reductase (NADPH) hemoprotein beta-component: cysI (HC660_32280).

Further reactions:
Hydrogen sulfide => L-Cysteine. O-Acetyl-L-serine + Hydrogen sulfide <=> L-Cysteine + Acetate (R00897, EC 2.5.1.47). Catalysed by cysteine synthase: cysK (HC660_00860), ytkP (HC660_28630).

Modules complete in this genome:
Cysteine biosynthesis, serine => cysteine (M00021)
Assimilatory sulfate reduction, sulfate => H2S (M00176)
